One subsystem of NP_bin_25_pep (JianfengLiu1/Biohydrogen_GEMs_iMeta), a genome-scale metabolic model of an organism or community that the file does not name: 6 reactions and 6 genes.
The model file names no subsystems; reactions are grouped by the subsystem or pathway that their identifiers have in BiGG, VMH, KEGG or MetaCyc, so a group may be only a fragment of its pathway.

1. Aspartate-semialdehyde dehydrogenase, EC 1.2.1.11
   L-Aspartate 4-semialdehyde + NADP+ + Phosphate ⇌ 4-Phospho-L-aspartate + H+ + NADPH  (cytosol)
   Genes: NP_bin_25_GM000794

2. Aspartate kinase, EC 2.7.2.4
   L-Aspartate + ATP ⇌ 4-Phospho-L-aspartate + ADP  (cytosol)
   Genes: NP_bin_25_GM000209

3. Diaminopimelate epimerase, EC 5.1.1.7
   LL-2,6-Diaminoheptanedioate ⇌ Meso-2,6-Diaminoheptanedioate  (cytosol)
   Genes: NP_bin_25_GM001865

4. Dihydrodipicolinate synthase
   L-Aspartate 4-semialdehyde + Pyruvate → 2,3-Dihydrodipicolinate + 2 H2O + H+  (cytosol)

5. Dihydrodipicolinate reductase (NADPH), EC 1.3.1.26
   2,3-Dihydrodipicolinate + H+ + NADPH → NADP+ + 2,3,4,5-Tetrahydrodipicolinate  (cytosol)
   Genes: NP_bin_25_GM000797

6. Threonine aldolase, EC 4.1.2.48, 4.1.2.5
   L-Threonine → Acetaldehyde + Glycine  (cytosol)
   Genes: NP_bin_25_GM000765 or NP_bin_25_GM001897

Subsystem: Threonine and Lysine Metabolism